phosphopantothenate biosynthesis II in an organism or community that the file does not name
Subsystem of Leptolyngbya_sp.O-77 (paromita98/RECONSTRUCTION-OF-GENOME-SCALE-METABOLIC-MODEL), a genome-scale metabolic model of an organism or community that the file does not name. It holds 3 reactions and 1 gene.

1. ATP:pantothenate 4'-phosphotransferase (rxn02128_c0), EC 2.7.1.33
   ATP + Pantetheine => H+ + ADP + Phosphopantetheine  (cytosol)
   Genes: NZ_AP017367_1_442722_443468

2. ATP:pantothenate 4'-phosphotransferase (rxn03047_c0), EC 2.7.1.33
   ATP + N-Pantothenoylcysteine => H+ + ADP + (R)-4'-Phosphopantothenoyl-L-cysteine  (cytosol)
   Genes: NZ_AP017367_1_442722_443468

3. ATP:pantothenate 4'-phosphotransferase (rxn12510_c0), EC 2.7.1.33
   ATP + PAN => H+ + ADP + 4-phosphopantothenate  (cytosol)
   Genes: NZ_AP017367_1_442722_443468